1310.5 (emmamglass/ProbioticsAndWomensHealth): Glyoxylate and dicarboxylate metabolism
Organism: Streptococcus sobrinus
3 reactions and 4 genes.
The model file names no subsystems; reactions are grouped by the subsystem or pathway that their identifiers have in BiGG, VMH, KEGG or MetaCyc, so a group may be only a fragment of its pathway.
Identifiers like ssob:DK181_06915 are KEGG genes, often of other species, which seem to stand in for this genome's matching genes.

- 2-Phosphoglycolate + H2O → Glycolate + Phosphate in the cytosol. Phosphoglycolate Phosphatase, Glyoxysomal (EC 3.1.3.18), encoded by ssob:DK181_06915 or orn:DV701_13055.
- Ethylmalonyl-CoA ⇌ (2R)-ethylmalonyl-CoA in the cytosol. (2S)-ethylmalonyl-CoA epimerase (EC 5.1.99.1), encoded by ssob:DK181_08280.
- NAD + Glycine + Tetrahydrofolate ⇌ NADH + CO2 + NH3 + 5-10-Methylenetetrahydrofolate in the cytosol. Aminomethyltransferase (EC 1.4.4.2, 1.8.1.4, 2.1.2.10), encoded by ssob:DK181_07155.